Organism: Homo sapiens
Category: Metabolic

## Summary
A triglyceride (TG, triacylglycerol, TAG, or triacylglyceride) is an ester derived from glycerol and three fatty acids. Triglycerides are the main constituents of body fat in humans and other animals, as well as vegetable fat. They are also present in the blood to enable the bidirectional transference of adipose fat and blood glucose from the liver, and are a major component of human skin oils. (Wikipedia) De novo biosynthesis of triglycerides is also known as the phosphatidic acid pathway, and it is mainly associated with the liver and adipose tissue. All membrane-localized enzymes are coloured dark green in the image. First, dihydroxyacetone phosphate (or glycerone phosphate) from glycolysis is used by the cytosolic enzyme glycerol-3-phosphate dehydrogenase [NAD(+)] to synthesize sn-glycerol 3-phosphate. Second, the mitochondrial outer membrane enzyme glycerol-3-phosphate acyltransferase esterifies an acyl-group to the sn-1 position of sn-glycerol 3-phosphate to form 1-acyl-sn-glycerol 3-phosphate (lysophosphatidic acid or LPA). The next three steps are localized to the endoplasmic reticulum membrane. The enzyme 1-acyl-sn-glycerol-3-phosphate acyltransferase converts LPA into phosphatidic acid (1,2-diacyl-sn-glycerol 3-phosphate) by esterifying an acyl-group to the sn-2 position of the glycerol backbone. Next, magnesium-dependent phosphatidate phosphatase catalyzes the conversion of phosphatidic acid into diacylglycerol. Last, the enzyme diacylglycerol O-acyltransferase synthesizes triacylglycerol from diacylglycerol and a fatty acyl-CoA.

## Reactions and transport
1. NADH + Dihydroxyacetone phosphate + Hydrogen Ion => NAD + Glycerol 3-phosphate; catalysed by Glycerol-3-phosphate dehydrogenase [NAD(+)], cytoplasmic (GPD1)
2. Isodocosanoyl-CoA + Glycerol 3-phosphate => Coenzyme A + LPA(i-22:0/0:0); catalysed by Glycerol-3-phosphate acyltransferase 1, mitochondrial (GPAM)
3. Isotetracosanoyl-CoA + LPA(i-22:0/0:0) => Coenzyme A + PA(i-22:0/i-24:0); catalysed by 1-acyl-sn-glycerol-3-phosphate acyltransferase alpha (AGPAT1)
4. Water + PA(i-22:0/i-24:0) => DG(i-22:0/i-24:0/0:0) + Phosphate; catalysed by Phosphatidate phosphatase LPIN1 (LPIN1)
5. Anteisopentadecanoyl-CoA + DG(i-22:0/i-24:0/0:0) => Coenzyme A + TG(i-22:0/i-24:0/a-15:0); catalysed by Diacylglycerol O-acyltransferase 1 (DGAT1)

## Linked pathways
Glycolysis via Dihydroxyacetone phosphate

## Proteins
Glycerol-3-phosphate acyltransferase 1, mitochondrial (GPAM, Q9HCL2); Glycerol-3-phosphate dehydrogenase [NAD(+)], cytoplasmic (GPD1, P21695); 1-acyl-sn-glycerol-3-phosphate acyltransferase alpha (AGPAT1, Q99943); Diacylglycerol O-acyltransferase 1 (DGAT1, O75907); Phosphatidate phosphatase LPIN1 (LPIN1, Q14693)

## Metabolites
Anteisopentadecanoyl-CoA; Coenzyme A; DG(i-22:0/i-24:0/0:0); Dihydroxyacetone phosphate; Glycerol 3-phosphate; Hydrogen Ion; Isodocosanoyl-CoA; Isotetracosanoyl-CoA; LPA(i-22:0/0:0); NAD; NADH; PA(i-22:0/i-24:0); Phosphate; TG(i-22:0/i-24:0/a-15:0); Water

## References
PMID 18238778, PMID 21873652, PMID 16214399, PMID 8944226, PMID 24549054, PMID 7772607, PMID 14702039, PMID 17974005

Pathway: De Novo Triacylglycerol Biosynthesis TG(i-22:0/i-24:0/a-15:0) (SMP0042435, PW043339)